53346.53 (emmamglass/Bacterial_Pathogens_GENRE_Database): Tryptophan metabolism
Organism: Enterococcus mundtii
4 reactions and 4 genes.
The model file names no subsystems; reactions are grouped by the subsystem or pathway that their identifiers have in BiGG, VMH, KEGG or MetaCyc, so a group may be only a fragment of its pathway.
The model names genes by KEGG entries, such as lagg:B0E33_10030. These are probably homologs, not this organism's own genes.

- Indole-3-acetamide + H2O → Indoleacetate + NH3 in the cytosol. Indole Acetamide Hydrolase (EC 3.5.1.4), encoded by lagg:B0E33_10030 or emu:EMQU_1427.
- Indoleacetaldehyde + H2O + NAD ⇌ NADH + 2 H+ + Indoleacetate in the cytosol. Indole-3-acetaldehyde:NAD+ oxidoreductase (EC 1.2.1.3), encoded by emu:EMQU_0481.
- 2 3-Hydroxyanthranilate + 4 O2 → 2 O2- + Cinnavalininate + 2 H2O2 + 2 H+ in the cytosol. Hydorogen-peroxide:hydrogen-peroxide oxidoreductase (EC 1.11.1.21, 1.11.1.6), encoded by rsa:RSal33209_0845.
- 5-Hydroxyindoleacetaldehyde + H2O + NAD ⇌ 5-Hydroxyindoleacetate + NADH + 2 H+ in the cytosol. 5-Hydroxyindoleacetaldehyde:NAD+ oxidoreductase (EC 1.2.1.3), encoded by emu:EMQU_0481.

Genes: lagg:B0E33_10030, emu:EMQU_1427, rsa:RSal33209_0845, emu:EMQU_0481